Pathway: Nucleotide metabolism - Liolophura japonica (common chiton)
KEGG pathway ljp01232
Organism: Liolophura japonica (common chiton) (Eukaryotes > Animals > other Protostomes > Mollusks)
Projected from a reference pathway through KEGG orthologs, so not all of it need apply to this organism.
Only part of this genome's gene assignments is listed here.
Class: Pathway map

[Deoxyribonucleotide biosynthesis, ADP/GDP/CDP/UDP => dATP/dGTP/dCTP/dUTP (module M00053, complete in this genome)]
(1) ADP => dADP. dADP + Thioredoxin disulfide + H2O <=> Thioredoxin + ADP (R02017, EC 1.17.4.1). Catalysed by ribonucleoside-diphosphate reductase subunit M1: 135472138; ribonucleoside-diphosphate reductase subunit M2: 135470491.
(2) dADP <=> dATP. ATP + dADP <=> ADP + dATP (R01137, EC 2.7.4.6). Catalysed by nucleoside-diphosphate kinase: 135473119, 135479510; adenylate/nucleoside-diphosphate kinase: 135461612.
(3) New starting compound: GDP => dGDP. dGDP + Thioredoxin disulfide + H2O <=> GDP + Thioredoxin (R02019, EC 1.17.4.1). Catalysed by ribonucleoside-diphosphate reductase subunit M1: 135472138; ribonucleoside-diphosphate reductase subunit M2: 135470491.
(4) dGDP <=> dGTP. ATP + dGDP <=> ADP + dGTP (R01857, EC 2.7.4.6). Catalysed by nucleoside-diphosphate kinase: 135473119, 135479510; adenylate/nucleoside-diphosphate kinase: 135461612.
(5) New starting compound: CDP => dCDP. dCDP + Thioredoxin disulfide + H2O <=> Thioredoxin + CDP (R02024, EC 1.17.4.1). Catalysed by ribonucleoside-diphosphate reductase subunit M1: 135472138; ribonucleoside-diphosphate reductase subunit M2: 135470491.
(6) dCDP <=> dCTP. ATP + dCDP <=> ADP + dCTP (R02326, EC 2.7.4.6). Catalysed by nucleoside-diphosphate kinase: 135473119, 135479510; adenylate/nucleoside-diphosphate kinase: 135461612.
(7) New starting compound: UDP <=> dUDP. dUDP + Thioredoxin disulfide + H2O <=> Thioredoxin + UDP (R02018, EC 1.17.4.1). Catalysed by ribonucleoside-diphosphate reductase subunit M1: 135472138; ribonucleoside-diphosphate reductase subunit M2: 135470491.
(8) dUDP <=> dUTP. ATP + dUDP <=> ADP + dUTP (R02331, EC 2.7.4.6). Catalysed by nucleoside-diphosphate kinase: 135473119, 135479510; adenylate/nucleoside-diphosphate kinase: 135461612.

[Pyrimidine deoxyribonucleotide biosynthesis, UDP => dTTP (module M00938, complete in this genome)]
(1) UDP <=> dUDP. Reaction R02018 (135472138, 135470491), as in step 7 of module M00053.
(2) dUDP <=> dUTP. Reaction R02331 (135473119, 135479510, 135461612), as in step 8 of module M00053.
(3) dUTP => dUMP. dUTP + H2O <=> dUMP + Diphosphate (R02100, EC 3.6.1.23). Catalysed by dUTP diphosphatase: 135462838.
(4) dUMP => dTMP. dUMP + 5,10-Methylenetetrahydrofolate <=> Dihydrofolate + dTMP (R02101, EC 2.1.1.45). Catalysed by thymidylate synthase: 135467887.
(5) dTMP => dTDP. ATP + dTMP <=> ADP + dTDP (R02094, EC 2.7.4.9). Catalysed by dTMP kinase: 135479414.
(6) dTDP <=> dTTP. ATP + dTDP <=> ADP + dTTP (R02093, EC 2.7.4.6). Catalysed by nucleoside-diphosphate kinase: 135473119, 135479510; adenylate/nucleoside-diphosphate kinase: 135461612.

[Adenine ribonucleotide biosynthesis, IMP => ADP,ATP (module M00049, complete in this genome)]
(1) IMP => N6-(1,2-Dicarboxyethyl)-AMP. GTP + IMP + L-Aspartate <=> GDP + Orthophosphate + N6-(1,2-Dicarboxyethyl)-AMP (R01135, EC 6.3.4.4). Catalysed by adenylosuccinate synthase: 135466835.
(2) N6-(1,2-Dicarboxyethyl)-AMP => AMP. N6-(1,2-Dicarboxyethyl)-AMP <=> Fumarate + AMP (R01083, EC 4.3.2.2). Catalysed by adenylosuccinate lyase: 135476526.
(3) AMP <=> ADP. ATP + AMP <=> 2 ADP (R00127, EC 2.7.4.3). Catalysed by adenylate kinase: 135463316, 135463810, 135467876, 135480460, 135480912; adenylate kinase: 135473178; adenylate/nucleoside-diphosphate kinase: 135461612. Alternatively: Nucleoside triphosphate + AMP <=> NDP + ADP (R00333, EC 2.7.4.10). Catalysed by nucleoside-triphosphate--adenylate kinase: 135471867.
(4) ADP <=> ATP. ATP + NDP <=> ADP + Nucleoside triphosphate (R00331, EC 2.7.4.6). Catalysed by nucleoside-diphosphate kinase: 135473119, 135479510; adenylate/nucleoside-diphosphate kinase: 135461612.

[Guanine ribonucleotide biosynthesis, IMP => GDP,GTP (module M00050, complete in this genome)]
(1) IMP => Xanthosine 5'-phosphate. IMP + NAD+ + H2O <=> Xanthosine 5'-phosphate + NADH + H+ (R01130, EC 1.1.1.205). Catalysed by IMP dehydrogenase: 135469630.
(2) Xanthosine 5'-phosphate => GMP. ATP + Xanthosine 5'-phosphate + Ammonia <=> AMP + Diphosphate + GMP (R01230, EC 6.3.5.2). Catalysed by GMP synthase (glutamine-hydrolysing): 135475979. Alternatively: ATP + Xanthosine 5'-phosphate + L-Glutamine + H2O <=> AMP + Diphosphate + GMP + L-Glutamate (R01231, EC 6.3.5.2). Catalysed by GMP synthase (glutamine-hydrolysing): 135475979.
(3) GMP <=> GDP. ATP + GMP <=> ADP + GDP (R00332, EC 2.7.4.8). Catalysed by guanylate kinase: 135464694.
(4) GDP <=> GTP. ATP + GDP <=> ADP + GTP (R00330, EC 2.7.4.6). Catalysed by nucleoside-diphosphate kinase: 135473119, 135479510; adenylate/nucleoside-diphosphate kinase: 135461612.

[Pyrimidine ribonucleotide biosynthesis, UMP => UDP/UTP,CDP/CTP (module M00052, complete in this genome)]
(1) UMP <=> UDP. ATP + UMP <=> ADP + UDP (R00158, EC 2.7.4.14). Catalysed by UMP-CMP kinase: 135481238.
(2) UDP <=> UTP. ATP + UDP <=> ADP + UTP (R00156, EC 2.7.4.6). Catalysed by nucleoside-diphosphate kinase: 135473119, 135479510; adenylate/nucleoside-diphosphate kinase: 135461612.
(3) UTP => CTP. ATP + UTP + Ammonia <=> ADP + Orthophosphate + CTP (R00571, EC 6.3.4.2). Catalysed by CTP synthase: 135471619. Alternatively: ATP + UTP + L-Glutamine + H2O <=> ADP + Orthophosphate + CTP + L-Glutamate (R00573, EC 6.3.4.2). Catalysed by CTP synthase: 135471619.
(4) CTP <=> CDP. ATP + CDP <=> ADP + CTP (R00570, EC 2.7.4.6). Catalysed by nucleoside-diphosphate kinase: 135473119, 135479510; adenylate/nucleoside-diphosphate kinase: 135461612.

[Adenine ribonucleotide degradation, AMP => Urate (module M00958, partly present)]
(1) AMP => IMP. AMP + H2O <=> IMP + Ammonia (R00181, EC 3.5.4.6). Catalysed by AMP deaminase: 135482275.
(2) IMP => Inosine. Reaction R01126.
(3) From the substrate of step 1: AMP => Adenosine. Reaction R00183.
(4) Adenosine => Inosine. Adenosine + H2O <=> Inosine + Ammonia (R01560, EC 3.5.4.4). Catalysed by adenosine deaminase: 135463537; adenosine deaminase CECR1: 135471346.
(5) Inosine <=> Hypoxanthine. Inosine + Orthophosphate <=> Hypoxanthine + alpha-D-Ribose 1-phosphate (R01863, EC 2.4.2.1). Catalysed by purine-nucleoside phosphorylase: 135474683.
(6) Hypoxanthine => Xanthine. Hypoxanthine + NAD+ + H2O <=> Xanthine + NADH + H+ (R01768, EC 1.17.1.4). Catalysed by xanthine dehydrogenase/oxidase: 135461384, 135466882, 135466999, 135467228, 135467244, 135467450, 135472410, 135476550. Alternatively: Hypoxanthine + Oxygen + H2O <=> Xanthine + Hydrogen peroxide (R01769, EC 1.17.3.2). Catalysed by xanthine dehydrogenase/oxidase: 135461384, 135466882, 135466999, 135467228, 135467244, 135467450, 135472410, 135476550.
(7) Xanthine => Urate. Xanthine + NAD+ + H2O <=> Urate + NADH + H+ (R02103, EC 1.17.1.4). Catalysed by xanthine dehydrogenase/oxidase: 135461384, 135466882, 135466999, 135467228, 135467244, 135467450, 135472410, 135476550. Alternatively: Xanthine + H2O + Oxygen <=> Urate + Hydrogen peroxide (R02107, EC 1.17.3.2). Catalysed by xanthine dehydrogenase/oxidase: 135461384, 135466882, 135466999, 135467228, 135467244, 135467450, 135472410, 135476550.

[Guanine ribonucleotide degradation, GMP => Urate (module M00959, partly present)]
(1) GMP => Guanosine. Reaction R01227.
(2) Guanosine <=> Guanine. Guanosine + Orthophosphate <=> Guanine + alpha-D-Ribose 1-phosphate (R02147, EC 2.4.2.1). Catalysed by purine-nucleoside phosphorylase: 135474683.
(3) Guanine => Xanthine. Guanine + H2O <=> Xanthine + Ammonia (R01676, EC 3.5.4.3). Catalysed by guanine deaminase: 135462500.
(4) Xanthine => Urate. Reaction R02103 (135461384, 135466882, 135466999, 135467228, 135467244, 135467450, 135472410, 135476550), as in step 7 of module M00958. Alternatively: Reaction R02107 (135461384, 135466882, 135466999, 135467228, 135467244, 135467450, 135472410, 135476550), as in step 7 of module M00958.

[Further reactions]
  Adenine <=> AMP. AMP + Diphosphate <=> Adenine + 5-Phospho-alpha-D-ribose 1-diphosphate (R00190, EC 2.4.2.7). Catalysed by adenine phosphoribosyltransferase: 135465734.
  Hypoxanthine => IMP. IMP + Diphosphate <=> Hypoxanthine + 5-Phospho-alpha-D-ribose 1-diphosphate (R01132, EC 2.4.2.8). Catalysed by hypoxanthine phosphoribosyltransferase: 135477572.
  GDP => GMP. GDP + H2O <=> GMP + Orthophosphate (R00328, EC 3.6.1.6). Catalysed by ectonucleoside triphosphate diphosphohydrolase 5/6: 135466368; soluble calcium-activated nucleotidase 1: 135462147; ectonucleoside triphosphate diphosphohydrolase 4: 135466737.
  GMP => IMP. IMP + Ammonia + NADP+ <=> GMP + NADPH + H+ (R01134, EC 1.7.1.7). Catalysed by GMP reductase: 135465811.
  dGMP => Deoxyguanosine. dGMP + H2O <=> Deoxyguanosine + Orthophosphate (R01968, EC 3.1.3.89). Catalysed by 5'-deoxynucleotidase: 135463883.
  Deoxyguanosine <=> Guanine. Deoxyguanosine + Orthophosphate <=> Guanine + 2-Deoxy-D-ribose 1-phosphate (R01969, EC 2.4.2.1). Catalysed by purine-nucleoside phosphorylase: 135474683.
  Guanine => GMP. GMP + Diphosphate <=> Guanine + 5-Phospho-alpha-D-ribose 1-diphosphate (R01229, EC 2.4.2.8). Catalysed by hypoxanthine phosphoribosyltransferase: 135477572.
  dGMP <=> dGDP. ATP + dGMP <=> ADP + dGDP (R02090, EC 2.7.4.8). Catalysed by guanylate kinase: 135464694.
  Uridine => UMP. ATP + Uridine <=> ADP + UMP (R00964, EC 2.7.1.48). Catalysed by uridine kinase: 135480169, 135481328.
  Uridine => UMP. GTP + Uridine <=> GDP + UMP (R00968, EC 2.7.1.48). Catalysed by uridine kinase: 135480169, 135481328.
  Cytidine => CMP. ATP + Cytidine <=> ADP + CMP (R00513, EC 2.7.1.48). Catalysed by uridine kinase: 135480169, 135481328.
  CMP <=> CDP. ATP + CMP <=> ADP + CDP (R00512, EC 2.7.4.14). Catalysed by UMP-CMP kinase: 135481238.
  Cytidine => CMP. GTP + Cytidine <=> GDP + CMP (R00517, EC 2.7.1.48). Catalysed by uridine kinase: 135480169, 135481328.
  Cytidine => Uridine. Cytidine + H2O <=> Uridine + Ammonia (R01878, EC 3.5.4.5). Catalysed by cytidine deaminase: 135475810.
  dCMP => dUMP. dCMP + H2O <=> dUMP + Ammonia (R01663, EC 3.5.4.12). Catalysed by dCMP deaminase: 135473804.
  dUMP => dUDP. ATP + dUMP <=> ADP + dUDP (R02098, EC 2.7.4.9). Catalysed by dTMP kinase: 135479414.
  dUMP => Deoxyuridine. dUMP + H2O <=> Deoxyuridine + Orthophosphate (R02102, EC 3.1.3.89). Catalysed by 5'-deoxynucleotidase: 135463883.
  Deoxyuridine => dUMP. ATP + Deoxyuridine <=> ADP + dUMP (R02099, EC 2.7.1.21). Catalysed by thymidine kinase: 135465610, 135465870.
  dCMP => Deoxycytidine. dCMP + H2O <=> Deoxycytidine + Orthophosphate (R01664, EC 3.1.3.89). Catalysed by 5'-deoxynucleotidase: 135463883.
  dCMP <=> dCDP. ATP + dCMP <=> ADP + dCDP (R01665, EC 2.7.4.14). Catalysed by UMP-CMP kinase: 135481238.
  Deoxycytidine => Deoxyuridine. Deoxycytidine + H2O <=> Deoxyuridine + Ammonia (R02485, EC 3.5.4.5). Catalysed by cytidine deaminase: 135475810.
  dTMP => Thymidine. dTMP + H2O <=> Thymidine + Orthophosphate (R01569, EC 3.1.3.89). Catalysed by 5'-deoxynucleotidase: 135463883.
  Thymidine => dTMP. ATP + Thymidine <=> ADP + dTMP (R01567, EC 2.7.1.21). Catalysed by thymidine kinase: 135465610, 135465870.
  Thymidine <=> Thymine. Thymidine + Orthophosphate <=> Thymine + 2-Deoxy-D-ribose 1-phosphate (R01570, EC 2.4.2.4). Catalysed by thymidine phosphorylase: 135468045.
  Adenosine <=> Adenine. Adenosine + Orthophosphate <=> Adenine + alpha-D-Ribose 1-phosphate (R01561, EC 2.4.2.1). Catalysed by purine-nucleoside phosphorylase: 135474683.
  Xanthine => Xanthosine 5'-phosphate. Xanthosine 5'-phosphate + Diphosphate <=> Xanthine + 5-Phospho-alpha-D-ribose 1-diphosphate (R02142, EC 2.4.2.8). Catalysed by hypoxanthine phosphoribosyltransferase: 135477572.
  Xanthosine <=> Xanthine. Xanthosine + Orthophosphate <=> Xanthine + alpha-D-Ribose 1-phosphate (R02297, EC 2.4.2.1). Catalysed by purine-nucleoside phosphorylase: 135474683.
  ATP => ADP. ATP + H2O <=> ADP + Orthophosphate (R00086, EC 3.6.1.15, 3.6.1.-). Catalysed by adenosinetriphosphatase: 135466503; nucleoside-triphosphatase: 135468823.
  XTP => Xanthosine 5'-phosphate. XTP + H2O <=> Xanthosine 5'-phosphate + Diphosphate (R02720, EC 3.6.1.66). Catalysed by XTP/dITP diphosphohydrolase: 135471401.
  dIDP <=> dITP. ATP + dIDP <=> ADP + dITP (R03530, EC 2.7.4.6). Catalysed by nucleoside-diphosphate kinase: 135473119, 135479510; adenylate/nucleoside-diphosphate kinase: 135461612.
  dITP => 2'-Deoxyinosine 5'-phosphate. dITP + H2O <=> 2'-Deoxyinosine 5'-phosphate + Diphosphate (R03531, EC 3.6.1.66). Catalysed by XTP/dITP diphosphohydrolase: 135471401.
  2'-Deoxyinosine 5'-phosphate => Deoxyinosine. 2'-Deoxyinosine 5'-phosphate + H2O <=> Deoxyinosine + Orthophosphate (R12958, EC 3.1.3.89). Catalysed by 5'-deoxynucleotidase: 135463883.
  Deoxyinosine <=> Hypoxanthine. Deoxyinosine + Orthophosphate <=> Hypoxanthine + 2-Deoxy-D-ribose 1-phosphate (R02748, EC 2.4.2.1). Catalysed by purine-nucleoside phosphorylase: 135474683.
  IDP <=> ITP. ATP + IDP <=> ADP + ITP (R00722, EC 2.7.4.6). Catalysed by nucleoside-diphosphate kinase: 135473119, 135479510; adenylate/nucleoside-diphosphate kinase: 135461612.
  IDP => IMP. IDP + H2O <=> IMP + Orthophosphate (R00961, EC 3.6.1.6). Catalysed by ectonucleoside triphosphate diphosphohydrolase 5/6: 135466368; soluble calcium-activated nucleotidase 1: 135462147; ectonucleoside triphosphate diphosphohydrolase 4: 135466737.
  dAMP <=> dADP. ATP + dAMP <=> ADP + dADP (R01547, EC 2.7.4.3). Catalysed by adenylate kinase: 135463316, 135463810, 135467876, 135480460, 135480912; adenylate kinase: 135473178; adenylate/nucleoside-diphosphate kinase: 135461612.
  dAMP => Deoxyadenosine. dAMP + H2O <=> Deoxyadenosine + Orthophosphate (R02088, EC 3.1.3.89). Catalysed by 5'-deoxynucleotidase: 135463883.
  Deoxyadenosine => Deoxyinosine. Deoxyadenosine + H2O <=> Deoxyinosine + Ammonia (R02556, EC 3.5.4.4). Catalysed by adenosine deaminase: 135463537; adenosine deaminase CECR1: 135471346.
  Deoxyadenosine <=> Adenine. Deoxyadenosine + Orthophosphate <=> Adenine + 2-Deoxy-D-ribose 1-phosphate (R02557, EC 2.4.2.1). Catalysed by purine-nucleoside phosphorylase: 135474683.

[Modules complete in this genome]
  Adenine ribonucleotide biosynthesis, IMP => ADP,ATP (M00049)
  Guanine ribonucleotide biosynthesis, IMP => GDP,GTP (M00050)
  Pyrimidine ribonucleotide biosynthesis, UMP => UDP/UTP,CDP/CTP (M00052)
  Deoxyribonucleotide biosynthesis, ADP/GDP/CDP/UDP => dATP/dGTP/dCTP/dUTP (M00053)
  Pyrimidine deoxyribonucleotide biosynthesis, UDP => dTTP (M00938)
